1304.1551 (emmamglass/ProbioticsAndWomensHealth): Vitamin B6 metabolism
Organism: Streptococcus salivarius
12 reactions and 7 genes.
The model file names no subsystems; reactions are grouped by the subsystem or pathway that their identifiers have in BiGG, VMH, KEGG or MetaCyc, so a group may be only a fragment of its pathway.
Gene identifiers with a prefix, such as rhj:HZY79_12550, appear to be sequence matches in KEGG and can belong to other species.

- 4-(Phosphonooxy)-threonine + NAD <-> 2-Amino-3-oxo-4-phosphonooxybutyrate + NADH + H+ in the cytosol. NAD-dependent threonine 4-phosphate dehydrogenase (EC 1.1.1.262), encoded by rhj:HZY79_12550.
- H+ + 2-Amino-3-oxo-4-phosphonooxybutyrate -> 3-Amino-2-oxopropyl phosphate + CO2 in the cytosol. rxn05116, encoded by rhj:HZY79_12550.
- Pyridoxol + ATP <-> Pyridoxine phosphate + ADP + H+ in the cytosol. 2.7.1.35 (Plastidal) (EC 2.7.1.-), encoded by stj:SALIVA_0136 or ssah:HSISS4_01139.
- O2 + Pyridoxine phosphate -> Pyridoxal phosphate + H2O2 in the cytosol. 1.4.3.5 (Plastidal), encoded by abae:CL176_07285.
- Pyridoxal + ATP <-> Pyridoxal phosphate + ADP + H+ in the cytosol. Rxnbwi-11.D (EC 2.7.1.35), encoded by stj:SALIVA_0136 or ssah:HSISS4_01139.
- PM + ATP <-> Pyridoxamine phosphate + ADP + H+ in the cytosol. 2.7.1.35 (Plastidal), encoded by stj:SALIVA_0136 or ssah:HSISS4_01139.
- H2O + O2 + Pyridoxamine phosphate -> NH3 + Pyridoxal phosphate + H2O2 in the cytosol. 1.4.3.5 (Plastidal), encoded by abae:CL176_07285.
- H2O + 4-(Phosphonooxy)-threonine -> 4-Hydroxy-L-threonine + Phosphate in the cytosol. O-Phospho-4-hydroxy-L-threonine phospho-lyase (adding water) (EC 4.2.3.1), encoded by stj:SALIVA_1946.
- NADP + Pyridoxol <-> NADPH + H+ + Pyridoxal in the cytosol. PYRIDOXINE-4-DEHYDROGENASE-RXN (EC 1.1.1.65), encoded by riv:Riv7116_4829.
- O2 + Pyridoxol -> H2O2 + Pyridoxal in the cytosol. Pyridoxine:oxygen oxidoreductase (deaminating) (EC 1.1.3.12, 1.4.3.5), encoded by abae:CL176_07285.
- PM + H2O + O2 -> NH3 + H2O2 + Pyridoxal in the cytosol. Pyridoxamine:oxygen oxidoreductase (deaminating) (EC 1.4.3.5), encoded by abae:CL176_07285.
- 4-(Phosphonooxy)-threonine + 2-Oxoglutarate <-> 2-Oxo-3-hydroxy-4-phosphobutanoate + L-Glutamate in the cytosol. O-Phospho-4-hydroxy-L-threonine:2-oxoglutarate aminotransferase (EC 2.6.1.52), encoded by stf:Ssal_00537.

Genes: rhj:HZY79_12550, stj:SALIVA_0136, ssah:HSISS4_01139, stj:SALIVA_1946, riv:Riv7116_4829, abae:CL176_07285, stf:Ssal_00537